Reactions with no subsystem in Komagataella phaffii GS115 (part 42 of 115)
Subsystem of modelPP_Insulin (edkerk/pcSecYeastSpecies), a genome-scale metabolic model of Komagataella phaffii GS115. It holds 18082 reactions and 849 genes.

8216. r_PAS_chr4_0149_SP_degradation
   27 H2O + 27 ATP + PAS_chr4_0149_sp → 27 H+ + 27 Phosphate + 27 ADP + L-Methionine + L-Serine + 3 L-Alanine + L-Aspartate + 2 L-Asparagine + L-Phenylalanine + L-Tyrosine + L-Threonine + L-Leucine + 6 L-Valine + 3 L-Isoleucine  (cytoplasm)

8217. r_PAS_chr4_0152_subunit_degradation
   861 H2O + 861 ATP + PAS_chr4_0152_subunit → 861 H+ + 861 Phosphate + 14 L-Glutamine + 41 L-Glutamate + 861 ADP + 17 L-Methionine + 42 L-Serine + 42 L-Alanine + 42 L-Aspartate + 60 Glycine + 32 L-Asparagine + 32 L-Arginine + 9 L-Tryptophan + 28 L-Phenylalanine + 39 L-Lysine + 31 L-Tyrosine + 41 L-Threonine + 11 L-Cysteine + 48 L-Leucine + 23 L-Histidine + 36 L-Valine + 43 L-Proline + 33 L-Isoleucine  (cytoplasm)

8218. r_PAS_chr4_0153_SP_degradation
   26 H2O + 26 ATP + PAS_chr4_0153_sp → 26 H+ + 26 Phosphate + L-Glutamate + 26 ADP + L-Methionine + L-Serine + 4 L-Alanine + Glycine + L-Threonine + 5 L-Leucine + 2 L-Valine + L-Proline + 3 L-Isoleucine  (cytoplasm)

8219. r_PAS_chr4_0178_subunit_degradation
   803 H2O + 803 ATP + PAS_chr4_0178_subunit → 803 H+ + 803 Phosphate + 28 L-Glutamine + 42 L-Glutamate + 803 ADP + 12 L-Methionine + 44 L-Serine + 33 L-Alanine + 40 L-Aspartate + 34 Glycine + 29 L-Asparagine + 30 L-Arginine + 9 L-Tryptophan + 21 L-Phenylalanine + 61 L-Lysine + 21 L-Tyrosine + 34 L-Threonine + 14 L-Cysteine + 49 L-Leucine + 18 L-Histidine + 38 L-Valine + 34 L-Proline + 28 L-Isoleucine  (cytoplasm)

8220. r_PAS_chr4_0198_SP_degradation
   27 H2O + 27 ATP + PAS_chr4_0198_sp → 27 H+ + 27 Phosphate + L-Glutamate + 27 ADP + L-Methionine + 2 L-Serine + 2 L-Alanine + L-Asparagine + L-Tryptophan + 4 L-Phenylalanine + L-Lysine + 2 L-Tyrosine + 4 L-Leucine + L-Valine + L-Isoleucine  (cytoplasm)

8221. r_PAS_chr4_0210_subunit_degradation
   395 H2O + 395 ATP + PAS_chr4_0210_subunit → 395 H+ + 395 Phosphate + 8 L-Glutamine + 8 L-Glutamate + 395 ADP + 12 L-Methionine + 18 L-Serine + 36 L-Alanine + 15 L-Aspartate + 34 Glycine + 12 L-Asparagine + 15 L-Arginine + 5 L-Tryptophan + 23 L-Phenylalanine + 25 L-Lysine + 12 L-Tyrosine + 14 L-Threonine + 2 L-Cysteine + 27 L-Leucine + 19 L-Valine + 6 L-Proline + 14 L-Isoleucine  (cytoplasm)

8222. r_PAS_chr4_0213_subunit_degradation
   327 H2O + 327 ATP + PAS_chr4_0213_subunit → 327 H+ + 327 Phosphate + 8 L-Glutamine + 16 L-Glutamate + 327 ADP + 6 L-Methionine + 24 L-Serine + 20 L-Alanine + 12 L-Aspartate + 23 Glycine + 9 L-Asparagine + 9 L-Arginine + L-Tryptophan + 9 L-Phenylalanine + 19 L-Lysine + 9 L-Tyrosine + 13 L-Threonine + 3 L-Cysteine + 25 L-Leucine + 4 L-Histidine + 24 L-Valine + 6 L-Proline + 13 L-Isoleucine  (cytoplasm)

8223. r_PAS_chr4_0219_subunit_degradation
   283 H2O + 283 ATP + PAS_chr4_0219_subunit → 283 H+ + 283 Phosphate + 11 L-Glutamine + 19 L-Glutamate + 283 ADP + 3 L-Methionine + 19 L-Serine + 18 L-Alanine + 14 L-Aspartate + 11 Glycine + 13 L-Asparagine + 9 L-Arginine + 2 L-Tryptophan + 9 L-Phenylalanine + 15 L-Lysine + 5 L-Tyrosine + 17 L-Threonine + 4 L-Cysteine + 15 L-Leucine + 3 L-Histidine + 16 L-Valine + 4 L-Proline + 12 L-Isoleucine  (cytoplasm)

8224. r_PAS_chr4_0228_subunit_degradation
   868 H2O + 868 ATP + PAS_chr4_0228_subunit → 868 H+ + 868 Phosphate + 33 L-Glutamine + 41 L-Glutamate + 868 ADP + 25 L-Methionine + 38 L-Serine + 67 L-Alanine + 33 L-Aspartate + 49 Glycine + 24 L-Asparagine + 29 L-Arginine + 8 L-Tryptophan + 26 L-Phenylalanine + 40 L-Lysine + 12 L-Tyrosine + 42 L-Threonine + 2 L-Cysteine + 47 L-Leucine + 16 L-Histidine + 57 L-Valine + 41 L-Proline + 39 L-Isoleucine  (cytoplasm)

8225. r_PAS_chr4_0229_subunit_degradation
   781 H2O + 781 ATP + PAS_chr4_0229_subunit → 781 H+ + 781 Phosphate + 19 L-Glutamine + 45 L-Glutamate + 781 ADP + 8 L-Methionine + 56 L-Serine + 32 L-Alanine + 48 L-Aspartate + 32 Glycine + 33 L-Asparagine + 33 L-Arginine + 5 L-Tryptophan + 21 L-Phenylalanine + 48 L-Lysine + 24 L-Tyrosine + 29 L-Threonine + 5 L-Cysteine + 51 L-Leucine + 11 L-Histidine + 30 L-Valine + 24 L-Proline + 48 L-Isoleucine  (cytoplasm)

8226. r_PAS_chr4_0239_subunit_degradation
   1505 H2O + 1505 ATP + PAS_chr4_0239_subunit → 1505 H+ + 1505 Phosphate + 47 L-Glutamine + 70 L-Glutamate + 1505 ADP + 40 L-Methionine + 79 L-Serine + 61 L-Alanine + 70 L-Aspartate + 83 Glycine + 51 L-Asparagine + 60 L-Arginine + 4 L-Tryptophan + 40 L-Phenylalanine + 85 L-Lysine + 45 L-Tyrosine + 54 L-Threonine + 19 L-Cysteine + 110 L-Leucine + 26 L-Histidine + 77 L-Valine + 51 L-Proline + 87 L-Isoleucine  (cytoplasm)

8227. r_PAS_chr4_0245_subunit_degradation
   280 H2O + 280 ATP + PAS_chr4_0245_subunit → 280 H+ + 280 Phosphate + 10 L-Glutamine + 14 L-Glutamate + 280 ADP + 5 L-Methionine + 20 L-Serine + 17 L-Alanine + 4 L-Aspartate + 26 Glycine + 9 L-Asparagine + 10 L-Arginine + 3 L-Tryptophan + 16 L-Phenylalanine + 12 L-Lysine + 5 L-Tyrosine + 13 L-Threonine + 21 L-Leucine + 3 L-Histidine + 11 L-Valine + 8 L-Proline + 10 L-Isoleucine  (cytoplasm)

8228. r_PAS_chr4_0248_subunit_degradation
   526 H2O + 526 ATP + PAS_chr4_0248_subunit → 526 H+ + 526 Phosphate + 13 L-Glutamine + 26 L-Glutamate + 526 ADP + 10 L-Methionine + 23 L-Serine + 37 L-Alanine + 23 L-Aspartate + 32 Glycine + 15 L-Asparagine + 14 L-Arginine + 6 L-Tryptophan + 18 L-Phenylalanine + 30 L-Lysine + 17 L-Tyrosine + 24 L-Threonine + 4 L-Cysteine + 36 L-Leucine + 6 L-Histidine + 28 L-Valine + 24 L-Proline + 20 L-Isoleucine  (cytoplasm)

8229. r_PAS_chr4_0254_SP_degradation
   27 H2O + 27 ATP + PAS_chr4_0254_sp → 27 H+ + 27 Phosphate + 4 L-Glutamine + 27 ADP + L-Methionine + 3 L-Serine + 3 L-Asparagine + 3 L-Threonine + 6 L-Leucine + L-Histidine  (cytoplasm)

8230. r_PAS_chr4_0264_SP_degradation
   27 H2O + 27 ATP + PAS_chr4_0264_sp → 27 H+ + 27 Phosphate + 27 ADP + L-Methionine + 4 L-Serine + L-Alanine + 3 L-Aspartate + 2 L-Phenylalanine + L-Tyrosine + L-Threonine + 3 L-Leucine + L-Histidine + 2 L-Valine + L-Proline + L-Isoleucine  (cytoplasm)

8231. r_PAS_chr4_0269_subunit_degradation
   1215 H2O + 1215 ATP + PAS_chr4_0269_subunit → 1215 H+ + 1215 Phosphate + 50 L-Glutamine + 100 L-Glutamate + 1215 ADP + 15 L-Methionine + 80 L-Serine + 37 L-Alanine + 83 L-Aspartate + 41 Glycine + 47 L-Asparagine + 47 L-Arginine + 6 L-Tryptophan + 38 L-Phenylalanine + 86 L-Lysine + 14 L-Tyrosine + 49 L-Threonine + 8 L-Cysteine + 101 L-Leucine + 12 L-Histidine + 52 L-Valine + 21 L-Proline + 49 L-Isoleucine  (cytoplasm)

8232. r_PAS_chr4_0272_subunit_degradation
   746 H2O + 746 ATP + PAS_chr4_0272_subunit → 746 H+ + 746 Phosphate + 14 L-Glutamine + 40 L-Glutamate + 746 ADP + 11 L-Methionine + 37 L-Serine + 52 L-Alanine + 38 L-Aspartate + 46 Glycine + 26 L-Asparagine + 33 L-Arginine + 5 L-Tryptophan + 24 L-Phenylalanine + 35 L-Lysine + 13 L-Tyrosine + 29 L-Threonine + 5 L-Cysteine + 56 L-Leucine + 10 L-Histidine + 37 L-Valine + 26 L-Proline + 38 L-Isoleucine  (cytoplasm)

8233. r_PAS_chr4_0283_SP_degradation
   27 H2O + 27 ATP + PAS_chr4_0283_sp → 27 H+ + 27 Phosphate + 2 L-Glutamate + 27 ADP + L-Methionine + 2 L-Serine + 2 L-Aspartate + 3 L-Arginine + 2 L-Phenylalanine + L-Lysine + 2 L-Tyrosine + L-Threonine + L-Leucine + 2 L-Valine + L-Proline + L-Isoleucine  (cytoplasm)

8234. r_PAS_chr4_0302_subunit_degradation
   1898 H2O + 1898 ATP + PAS_chr4_0302_subunit → 1898 H+ + 1898 Phosphate + 51 L-Glutamine + 88 L-Glutamate + 1898 ADP + 34 L-Methionine + 99 L-Serine + 96 L-Alanine + 92 L-Aspartate + 102 Glycine + 75 L-Asparagine + 77 L-Arginine + 8 L-Tryptophan + 55 L-Phenylalanine + 112 L-Lysine + 36 L-Tyrosine + 73 L-Threonine + 23 L-Cysteine + 147 L-Leucine + 28 L-Histidine + 107 L-Valine + 65 L-Proline + 93 L-Isoleucine  (cytoplasm)

8235. r_PAS_chr4_0311_subunit_degradation
   486 H2O + 486 ATP + PAS_chr4_0311_subunit → 486 H+ + 486 Phosphate + 21 L-Glutamine + 21 L-Glutamate + 486 ADP + 8 L-Methionine + 22 L-Serine + 23 L-Alanine + 18 L-Aspartate + 32 Glycine + 20 L-Asparagine + 9 L-Arginine + 5 L-Tryptophan + 11 L-Phenylalanine + 31 L-Lysine + 14 L-Tyrosine + 28 L-Threonine + 3 L-Cysteine + 40 L-Leucine + 5 L-Histidine + 26 L-Valine + 15 L-Proline + 23 L-Isoleucine  (cytoplasm)

8236. r_PAS_chr4_0323_subunit_degradation
   591 H2O + 591 ATP + PAS_chr4_0323_subunit → 591 H+ + 591 Phosphate + 11 L-Glutamine + 36 L-Glutamate + 591 ADP + 13 L-Methionine + 41 L-Serine + 20 L-Alanine + 33 L-Aspartate + 16 Glycine + 20 L-Asparagine + 29 L-Arginine + 11 L-Tryptophan + 23 L-Phenylalanine + 43 L-Lysine + 11 L-Tyrosine + 22 L-Threonine + 7 L-Cysteine + 32 L-Leucine + 11 L-Histidine + 26 L-Valine + 25 L-Proline + 26 L-Isoleucine  (cytoplasm)

8237. r_PAS_chr4_0337_subunit_degradation
   747 H2O + 747 ATP + PAS_chr4_0337_subunit → 747 H+ + 747 Phosphate + 16 L-Glutamine + 26 L-Glutamate + 747 ADP + 14 L-Methionine + 35 L-Serine + 46 L-Alanine + 25 L-Aspartate + 58 Glycine + 23 L-Asparagine + 16 L-Arginine + 10 L-Tryptophan + 34 L-Phenylalanine + 31 L-Lysine + 21 L-Tyrosine + 38 L-Threonine + 14 L-Cysteine + 52 L-Leucine + 17 L-Histidine + 30 L-Valine + 16 L-Proline + 54 L-Isoleucine  (cytoplasm)

8238. r_PAS_chr4_0342_SP_degradation
   27 H2O + 27 ATP + PAS_chr4_0342_sp → 27 H+ + 27 Phosphate + 27 ADP + L-Methionine + L-Serine + L-Alanine + L-Asparagine + L-Arginine + 2 L-Phenylalanine + 2 L-Threonine + L-Cysteine + 5 L-Leucine + L-Histidine + 5 L-Valine  (cytoplasm)

8239. r_PAS_chr4_0347_SP_degradation
   27 H2O + 27 ATP + PAS_chr4_0347_sp → 27 H+ + 27 Phosphate + L-Glutamine + L-Glutamate + 27 ADP + L-Methionine + 3 L-Serine + 3 L-Alanine + L-Aspartate + 2 Glycine + L-Phenylalanine + L-Lysine + L-Tyrosine + 3 L-Threonine + 3 L-Leucine  (cytoplasm)

8240. r_PAS_chr4_0368_SP_degradation
   27 H2O + 27 ATP + PAS_chr4_0368_sp → 27 H+ + 27 Phosphate + 2 L-Glutamate + 27 ADP + L-Methionine + 2 L-Serine + 2 L-Alanine + 2 L-Phenylalanine + L-Lysine + L-Tyrosine + 3 L-Threonine + 4 L-Leucine + 3 L-Valine  (cytoplasm)

8241. r_PAS_chr4_0398_SP_degradation
   27 H2O + 27 ATP + PAS_chr4_0398_sp → 27 H+ + 27 Phosphate + L-Glutamate + 27 ADP + 2 L-Methionine + 2 L-Serine + L-Alanine + 4 Glycine + L-Asparagine + L-Tyrosine + 3 L-Threonine + L-Cysteine + L-Leucine + L-Valine + 3 L-Isoleucine  (cytoplasm)

8242. r_PAS_chr4_0416_subunit_degradation
   536 H2O + 536 ATP + PAS_chr4_0416_subunit → 536 H+ + 536 Phosphate + 15 L-Glutamine + 23 L-Glutamate + 536 ADP + 8 L-Methionine + 39 L-Serine + 36 L-Alanine + 22 L-Aspartate + 24 Glycine + 12 L-Asparagine + 17 L-Arginine + 3 L-Tryptophan + 19 L-Phenylalanine + 29 L-Lysine + 13 L-Tyrosine + 23 L-Threonine + L-Cysteine + 35 L-Leucine + 9 L-Histidine + 35 L-Valine + 21 L-Proline + 30 L-Isoleucine  (cytoplasm)

8243. r_PAS_chr4_0419_subunit_degradation
   1063 H2O + 1063 ATP + PAS_chr4_0419_subunit → 1063 H+ + 1063 Phosphate + 18 L-Glutamine + 79 L-Glutamate + 1063 ADP + 22 L-Methionine + 61 L-Serine + 57 L-Alanine + 57 L-Aspartate + 51 Glycine + 28 L-Asparagine + 47 L-Arginine + 5 L-Tryptophan + 23 L-Phenylalanine + 71 L-Lysine + 10 L-Tyrosine + 48 L-Threonine + 7 L-Cysteine + 78 L-Leucine + 9 L-Histidine + 41 L-Valine + 43 L-Proline + 64 L-Isoleucine  (cytoplasm)

8244. r_PAS_chr4_0439_SP_degradation
   27 H2O + 27 ATP + PAS_chr4_0439_sp → 27 H+ + 27 Phosphate + L-Glutamine + L-Glutamate + 27 ADP + L-Methionine + L-Serine + 3 L-Alanine + 4 Glycine + L-Asparagine + L-Lysine + L-Tyrosine + 3 L-Leucine + 4 L-Valine  (cytoplasm)

8245. r_PAS_chr4_0449_subunit_degradation
   659 H2O + 659 ATP + PAS_chr4_0449_subunit → 659 H+ + 659 Phosphate + 25 L-Glutamine + 16 L-Glutamate + 659 ADP + 13 L-Methionine + 45 L-Serine + 35 L-Alanine + 10 L-Aspartate + 32 Glycine + 18 L-Asparagine + 24 L-Arginine + 7 L-Tryptophan + 30 L-Phenylalanine + 36 L-Lysine + 15 L-Tyrosine + 34 L-Threonine + 6 L-Cysteine + 65 L-Leucine + 11 L-Histidine + 30 L-Valine + 23 L-Proline + 33 L-Isoleucine  (cytoplasm)

8246. r_PAS_chr4_0450_SP_degradation
   27 H2O + 27 ATP + PAS_chr4_0450_sp → 27 H+ + 27 Phosphate + 27 ADP + L-Methionine + 2 L-Serine + L-Alanine + L-Asparagine + 2 L-Arginine + L-Tryptophan + L-Phenylalanine + L-Threonine + L-Cysteine + 5 L-Leucine + 2 L-Valine + 3 L-Isoleucine  (cytoplasm)

8247. r_PAS_chr4_0451_SP_degradation
   27 H2O + 27 ATP + PAS_chr4_0451_sp → 27 H+ + 27 Phosphate + 2 L-Glutamine + 27 ADP + 2 L-Methionine + L-Serine + L-Alanine + L-Aspartate + Glycine + 2 L-Arginine + L-Tryptophan + 2 L-Phenylalanine + L-Lysine + L-Tyrosine + 3 L-Leucine + 2 L-Valine + L-Isoleucine  (cytoplasm)

8248. r_PAS_chr4_0465_SP_degradation
   27 H2O + 27 ATP + PAS_chr4_0465_sp → 27 H+ + 27 Phosphate + L-Glutamine + L-Glutamate + 27 ADP + L-Methionine + 2 L-Serine + 3 L-Alanine + Glycine + 2 L-Asparagine + 3 L-Lysine + L-Tyrosine + 3 L-Threonine + L-Valine + 2 L-Isoleucine  (cytoplasm)

8249. r_PAS_chr4_0471_SP_degradation
   27 H2O + 27 ATP + PAS_chr4_0471_sp → 27 H+ + 27 Phosphate + 3 L-Glutamine + 27 ADP + 2 L-Methionine + 2 L-Serine + L-Alanine + L-Aspartate + L-Arginine + L-Lysine + L-Tyrosine + L-Threonine + 4 L-Leucine + 2 L-Histidine + L-Proline + L-Isoleucine  (cytoplasm)

8250. r_PAS_chr4_0477_subunit_degradation
   313 H2O + 313 ATP + PAS_chr4_0477_subunit → 313 H+ + 313 Phosphate + 7 L-Glutamine + 15 L-Glutamate + 313 ADP + 9 L-Methionine + 17 L-Serine + 15 L-Alanine + 12 L-Aspartate + 16 Glycine + 14 L-Asparagine + 11 L-Arginine + 4 L-Tryptophan + 7 L-Phenylalanine + 21 L-Lysine + 7 L-Tyrosine + 9 L-Threonine + 2 L-Cysteine + 27 L-Leucine + 5 L-Histidine + 14 L-Valine + 9 L-Proline + 21 L-Isoleucine  (cytoplasm)

8251. r_PAS_chr4_0488_SP_degradation
   27 H2O + 27 ATP + PAS_chr4_0488_sp → 27 H+ + 27 Phosphate + 27 ADP + L-Methionine + 2 L-Serine + L-Alanine + 2 L-Aspartate + 2 Glycine + L-Asparagine + L-Arginine + L-Lysine + 3 L-Tyrosine + L-Threonine + L-Cysteine + 2 L-Leucine + L-Valine + L-Proline + L-Isoleucine  (cytoplasm)

8252. r_PAS_chr4_0508_SP_degradation
   27 H2O + 27 ATP + PAS_chr4_0508_sp → 27 H+ + 27 Phosphate + L-Glutamate + 27 ADP + L-Methionine + 7 L-Serine + L-Alanine + Glycine + 4 L-Asparagine + 2 L-Arginine + 2 L-Threonine + L-Leucine + L-Proline  (cytoplasm)

8253. r_PAS_chr4_0511_subunit_degradation
   569 H2O + 569 ATP + PAS_chr4_0511_subunit → 569 H+ + 569 Phosphate + 15 L-Glutamine + 21 L-Glutamate + 569 ADP + 9 L-Methionine + 37 L-Serine + 48 L-Alanine + 22 L-Aspartate + 50 Glycine + 25 L-Asparagine + 17 L-Arginine + 4 L-Tryptophan + 21 L-Phenylalanine + 19 L-Lysine + 10 L-Tyrosine + 22 L-Threonine + 6 L-Cysteine + 35 L-Leucine + 9 L-Histidine + 23 L-Valine + 19 L-Proline + 27 L-Isoleucine  (cytoplasm)

8254. r_PAS_chr4_0535_subunit_degradation
   158 H2O + 158 ATP + PAS_chr4_0535_subunit → 158 H+ + 158 Phosphate + 12 L-Glutamine + 6 L-Glutamate + 158 ADP + 6 L-Methionine + 5 L-Serine + 5 L-Alanine + 5 L-Aspartate + 3 Glycine + 8 L-Asparagine + 10 L-Arginine + L-Tryptophan + 9 L-Phenylalanine + 10 L-Lysine + 6 L-Tyrosine + 7 L-Threonine + L-Cysteine + 10 L-Leucine + 3 L-Histidine + 9 L-Valine + 3 L-Proline + 4 L-Isoleucine  (cytoplasm)

8255. r_PAS_chr4_0544_SP_degradation
   27 H2O + 27 ATP + PAS_chr4_0544_sp → 27 H+ + 27 Phosphate + 27 ADP + L-Methionine + L-Alanine + L-Aspartate + Glycine + L-Asparagine + 2 L-Phenylalanine + L-Lysine + 9 L-Leucine + L-Histidine + 3 L-Isoleucine  (cytoplasm)

8256. r_PAS_chr4_0579_SP_degradation
   23 H2O + 23 ATP + PAS_chr4_0579_sp → 23 H+ + 23 Phosphate + 23 ADP + 2 L-Methionine + 3 L-Serine + L-Alanine + L-Aspartate + Glycine + L-Lysine + 2 L-Threonine + L-Cysteine + 4 L-Leucine + 2 L-Isoleucine  (cytoplasm)

8257. r_PAS_chr4_0580_subunit_degradation
   474 H2O + 474 ATP + PAS_chr4_0580_subunit → 474 H+ + 474 Phosphate + 8 L-Glutamine + 19 L-Glutamate + 474 ADP + 9 L-Methionine + 25 L-Serine + 29 L-Alanine + 24 L-Aspartate + 30 Glycine + 15 L-Asparagine + 14 L-Arginine + 2 L-Tryptophan + 13 L-Phenylalanine + 29 L-Lysine + 7 L-Tyrosine + 24 L-Threonine + L-Cysteine + 33 L-Leucine + 9 L-Histidine + 32 L-Valine + 15 L-Proline + 28 L-Isoleucine  (cytoplasm)

8258. r_PAS_chr4_0587_subunit_degradation
   646 H2O + 646 ATP + PAS_chr4_0587_subunit → 646 H+ + 646 Phosphate + 21 L-Glutamine + 32 L-Glutamate + 646 ADP + 11 L-Methionine + 39 L-Serine + 51 L-Alanine + 23 L-Aspartate + 35 Glycine + 17 L-Asparagine + 25 L-Arginine + 3 L-Tryptophan + 19 L-Phenylalanine + 36 L-Lysine + 19 L-Tyrosine + 26 L-Threonine + 2 L-Cysteine + 44 L-Leucine + 10 L-Histidine + 33 L-Valine + 24 L-Proline + 28 L-Isoleucine  (cytoplasm)

8259. r_PAS_chr4_0592_subunit_degradation
   427 H2O + 427 ATP + PAS_chr4_0592_subunit → 427 H+ + 427 Phosphate + 10 L-Glutamine + 12 L-Glutamate + 427 ADP + 12 L-Methionine + 31 L-Serine + 38 L-Alanine + 10 L-Aspartate + 20 Glycine + 16 L-Asparagine + 13 L-Arginine + 3 L-Tryptophan + 14 L-Phenylalanine + 13 L-Lysine + 13 L-Tyrosine + 25 L-Threonine + 3 L-Cysteine + 26 L-Leucine + 8 L-Histidine + 22 L-Valine + 19 L-Proline + 22 L-Isoleucine  (cytoplasm)

8260. r_PAS_chr4_0610_SP_degradation
   24 H2O + 24 ATP + PAS_chr4_0610_sp → 24 H+ + 24 Phosphate + L-Glutamine + 24 ADP + L-Methionine + 2 L-Serine + 2 L-Alanine + L-Tryptophan + L-Phenylalanine + L-Lysine + L-Threonine + 5 L-Leucine + L-Histidine + 3 L-Isoleucine  (cytoplasm)

8261. r_PAS_chr4_0621_SP_degradation
   23 H2O + 23 ATP + PAS_chr4_0621_sp → 23 H+ + 23 Phosphate + 23 ADP + L-Methionine + 2 L-Serine + 3 L-Alanine + L-Asparagine + L-Arginine + 2 L-Threonine + 6 L-Leucine + 2 L-Valine  (cytoplasm)

8262. r_PAS_chr4_0645_subunit_degradation
   560 H2O + 560 ATP + PAS_chr4_0645_subunit → 560 H+ + 560 Phosphate + 15 L-Glutamine + 35 L-Glutamate + 560 ADP + 8 L-Methionine + 25 L-Serine + 33 L-Alanine + 17 L-Aspartate + 36 Glycine + 16 L-Asparagine + 15 L-Arginine + 3 L-Tryptophan + 16 L-Phenylalanine + 39 L-Lysine + 14 L-Tyrosine + 25 L-Threonine + 7 L-Cysteine + 41 L-Leucine + 9 L-Histidine + 30 L-Valine + 17 L-Proline + 31 L-Isoleucine  (cytoplasm)

8263. r_PAS_chr4_0662_SP_degradation
   27 H2O + 27 ATP + PAS_chr4_0662_sp → 27 H+ + 27 Phosphate + L-Glutamine + 2 L-Glutamate + 27 ADP + L-Methionine + 3 L-Serine + 4 L-Aspartate + 3 L-Asparagine + L-Arginine + 2 L-Phenylalanine + L-Lysine + L-Leucine + 2 L-Isoleucine  (cytoplasm)

8264. r_PAS_chr4_0674_subunit_degradation
   158 H2O + 158 ATP + PAS_chr4_0674_subunit → 158 H+ + 158 Phosphate + 4 L-Glutamine + 11 L-Glutamate + 158 ADP + 3 L-Methionine + 5 L-Serine + 6 L-Alanine + 12 L-Aspartate + 7 Glycine + 4 L-Asparagine + 9 L-Arginine + 6 L-Phenylalanine + 8 L-Lysine + 2 L-Tyrosine + 8 L-Threonine + 9 L-Leucine + 2 L-Histidine + 10 L-Valine + 6 L-Proline + 11 L-Isoleucine  (cytoplasm)

8265. r_PAS_chr4_0688_subunit_degradation
   418 H2O + 418 ATP + PAS_chr4_0688_subunit → 418 H+ + 418 Phosphate + 15 L-Glutamine + 19 L-Glutamate + 418 ADP + 11 L-Methionine + 15 L-Serine + 28 L-Alanine + 9 L-Aspartate + 28 Glycine + 10 L-Asparagine + 19 L-Arginine + L-Tryptophan + 8 L-Phenylalanine + 22 L-Lysine + 11 L-Tyrosine + 24 L-Threonine + 3 L-Cysteine + 34 L-Leucine + 4 L-Histidine + 26 L-Valine + 16 L-Proline + 20 L-Isoleucine  (cytoplasm)

8266. r_PAS_chr4_0691_subunit_degradation
   709 H2O + 709 ATP + PAS_chr4_0691_subunit → 709 H+ + 709 Phosphate + 26 L-Glutamine + 31 L-Glutamate + 709 ADP + 13 L-Methionine + 54 L-Serine + 17 L-Alanine + 38 L-Aspartate + 28 Glycine + 32 L-Asparagine + 19 L-Arginine + 7 L-Tryptophan + 33 L-Phenylalanine + 40 L-Lysine + 21 L-Tyrosine + 30 L-Threonine + 4 L-Cysteine + 46 L-Leucine + 17 L-Histidine + 24 L-Valine + 30 L-Proline + 37 L-Isoleucine  (cytoplasm)

8267. r_PAS_chr4_0692_SP_degradation
   27 H2O + 27 ATP + PAS_chr4_0692_sp → 27 H+ + 27 Phosphate + 27 ADP + 2 L-Methionine + 4 L-Serine + 2 L-Alanine + 2 Glycine + L-Tryptophan + L-Phenylalanine + 4 L-Leucine + 2 L-Valine + 3 L-Isoleucine  (cytoplasm)

8268. r_PAS_chr4_0697_subunit_degradation
   412 H2O + 412 ATP + PAS_chr4_0697_subunit → 412 H+ + 412 Phosphate + 14 L-Glutamine + 26 L-Glutamate + 412 ADP + 6 L-Methionine + 24 L-Serine + 16 L-Alanine + 20 L-Aspartate + 18 Glycine + 20 L-Asparagine + 7 L-Arginine + 4 L-Tryptophan + 12 L-Phenylalanine + 26 L-Lysine + 12 L-Tyrosine + 16 L-Threonine + 3 L-Cysteine + 32 L-Leucine + 9 L-Histidine + 17 L-Valine + 8 L-Proline + 28 L-Isoleucine  (cytoplasm)

8269. r_PAS_chr4_0705_subunit_degradation
   639 H2O + 639 ATP + PAS_chr4_0705_subunit → 639 H+ + 639 Phosphate + 20 L-Glutamine + 30 L-Glutamate + 639 ADP + 11 L-Methionine + 36 L-Serine + 21 L-Alanine + 35 L-Aspartate + 22 Glycine + 31 L-Asparagine + 24 L-Arginine + 2 L-Tryptophan + 17 L-Phenylalanine + 39 L-Lysine + 20 L-Tyrosine + 28 L-Threonine + 7 L-Cysteine + 52 L-Leucine + 8 L-Histidine + 29 L-Valine + 23 L-Proline + 38 L-Isoleucine  (cytoplasm)

8270. r_PAS_chr4_0712_SP_degradation
   27 H2O + 27 ATP + PAS_chr4_0712_sp → 27 H+ + 27 Phosphate + 2 L-Glutamate + 27 ADP + L-Methionine + L-Alanine + L-Aspartate + Glycine + L-Asparagine + L-Arginine + 2 L-Lysine + L-Threonine + 3 L-Leucine + L-Valine + 4 L-Proline + 2 L-Isoleucine  (cytoplasm)

8271. r_PAS_chr4_0732_SP_degradation
   27 H2O + 27 ATP + PAS_chr4_0732_sp → 27 H+ + 27 Phosphate + 3 L-Glutamine + 2 L-Glutamate + 27 ADP + L-Methionine + L-Aspartate + L-Asparagine + L-Arginine + L-Threonine + 2 L-Cysteine + 2 L-Leucine + 2 L-Histidine + 4 L-Valine + L-Isoleucine  (cytoplasm)

8272. r_PAS_chr4_0733_subunit_degradation
   828 H2O + 828 ATP + PAS_chr4_0733_subunit → 828 H+ + 828 Phosphate + 19 L-Glutamine + 40 L-Glutamate + 828 ADP + 19 L-Methionine + 39 L-Serine + 57 L-Alanine + 41 L-Aspartate + 60 Glycine + 20 L-Asparagine + 38 L-Arginine + 8 L-Tryptophan + 23 L-Phenylalanine + 29 L-Lysine + 19 L-Tyrosine + 43 L-Threonine + 14 L-Cysteine + 48 L-Leucine + 29 L-Histidine + 37 L-Valine + 21 L-Proline + 34 L-Isoleucine  (cytoplasm)

8273. r_PAS_chr4_0735_subunit_degradation
   260 H2O + 260 ATP + PAS_chr4_0735_subunit → 260 H+ + 260 Phosphate + 3 L-Glutamine + 20 L-Glutamate + 260 ADP + 5 L-Methionine + 11 L-Serine + 7 L-Alanine + 14 L-Aspartate + 12 Glycine + 8 L-Asparagine + 3 L-Arginine + 7 L-Tryptophan + 12 L-Phenylalanine + 17 L-Lysine + 5 L-Tyrosine + 10 L-Threonine + 2 L-Cysteine + 15 L-Leucine + 2 L-Histidine + 15 L-Valine + 13 L-Proline + 20 L-Isoleucine  (cytoplasm)

8274. r_PAS_chr4_0737_SP_degradation
   27 H2O + 27 ATP + PAS_chr4_0737_sp → 27 H+ + 27 Phosphate + 27 ADP + 2 L-Methionine + 3 L-Serine + L-Alanine + 2 L-Asparagine + L-Arginine + 3 L-Phenylalanine + 2 L-Lysine + L-Threonine + L-Leucine + L-Valine + 2 L-Proline + 2 L-Isoleucine  (cytoplasm)

8275. r_PAS_chr4_0744_subunit_degradation
   253 H2O + 253 ATP + PAS_chr4_0744_subunit → 253 H+ + 253 Phosphate + 5 L-Glutamine + 7 L-Glutamate + 253 ADP + 11 L-Methionine + 13 L-Serine + 8 L-Alanine + 11 L-Aspartate + 12 Glycine + 10 L-Asparagine + 12 L-Arginine + 3 L-Tryptophan + 12 L-Phenylalanine + 17 L-Lysine + 4 L-Tyrosine + 13 L-Threonine + 16 L-Leucine + 4 L-Histidine + 15 L-Valine + 10 L-Proline + 13 L-Isoleucine  (cytoplasm)

8276. r_PAS_chr4_0777_SP_degradation
   27 H2O + 27 ATP + PAS_chr4_0777_sp → 27 H+ + 27 Phosphate + 4 L-Glutamate + 27 ADP + 2 L-Methionine + 2 L-Serine + 2 L-Alanine + L-Aspartate + 3 L-Asparagine + 3 L-Arginine + L-Lysine + L-Threonine + L-Leucine + L-Valine  (cytoplasm)

8277. r_PAS_chr4_0788_subunit_degradation
   331 H2O + 331 ATP + PAS_chr4_0788_subunit → 331 H+ + 331 Phosphate + 16 L-Glutamine + 14 L-Glutamate + 331 ADP + 3 L-Methionine + 19 L-Serine + 13 L-Alanine + 14 L-Aspartate + 13 Glycine + 25 L-Asparagine + 7 L-Arginine + 6 L-Tryptophan + 17 L-Phenylalanine + 13 L-Lysine + 10 L-Tyrosine + 16 L-Threonine + 4 L-Cysteine + 25 L-Leucine + 6 L-Histidine + 15 L-Valine + 7 L-Proline + 13 L-Isoleucine  (cytoplasm)

8278. r_PAS_chr4_0795_subunit_degradation
   899 H2O + 899 ATP + PAS_chr4_0795_subunit → 899 H+ + 899 Phosphate + 16 L-Glutamine + 50 L-Glutamate + 899 ADP + 15 L-Methionine + 52 L-Serine + 58 L-Alanine + 36 L-Aspartate + 64 Glycine + 41 L-Asparagine + 25 L-Arginine + 10 L-Tryptophan + 20 L-Phenylalanine + 51 L-Lysine + 19 L-Tyrosine + 39 L-Threonine + 6 L-Cysteine + 55 L-Leucine + 9 L-Histidine + 50 L-Valine + 28 L-Proline + 49 L-Isoleucine  (cytoplasm)

8279. r_PAS_chr4_0806_SP_degradation
   27 H2O + 27 ATP + PAS_chr4_0806_sp → 27 H+ + 27 Phosphate + 27 ADP + L-Methionine + 2 L-Serine + 4 L-Alanine + 2 L-Aspartate + L-Phenylalanine + L-Tyrosine + L-Threonine + 5 L-Leucine + L-Valine + 3 L-Isoleucine  (cytoplasm)

8280. r_PAS_chr4_0819_subunit_degradation
   635 H2O + 635 ATP + PAS_chr4_0819_subunit → 635 H+ + 635 Phosphate + 16 L-Glutamine + 32 L-Glutamate + 635 ADP + 13 L-Methionine + 41 L-Serine + 39 L-Alanine + 24 L-Aspartate + 26 Glycine + 25 L-Asparagine + 31 L-Arginine + 3 L-Tryptophan + 16 L-Phenylalanine + 26 L-Lysine + 13 L-Tyrosine + 28 L-Threonine + 4 L-Cysteine + 52 L-Leucine + 7 L-Histidine + 34 L-Valine + 26 L-Proline + 34 L-Isoleucine  (cytoplasm)

8281. r_PAS_chr4_0821_subunit_degradation
   861 H2O + 861 ATP + PAS_chr4_0821_subunit → 861 H+ + 861 Phosphate + 15 L-Glutamine + 40 L-Glutamate + 861 ADP + 17 L-Methionine + 45 L-Serine + 43 L-Alanine + 43 L-Aspartate + 59 Glycine + 31 L-Asparagine + 33 L-Arginine + 9 L-Tryptophan + 28 L-Phenylalanine + 38 L-Lysine + 30 L-Tyrosine + 37 L-Threonine + 11 L-Cysteine + 49 L-Leucine + 23 L-Histidine + 36 L-Valine + 44 L-Proline + 33 L-Isoleucine  (cytoplasm)

8282. r_PAS_chr4_0830_SP_degradation
   27 H2O + 27 ATP + PAS_chr4_0830_sp → 27 H+ + 27 Phosphate + 27 ADP + L-Methionine + L-Serine + 4 L-Alanine + 5 Glycine + L-Asparagine + L-Lysine + 3 L-Leucine + 4 L-Valine + L-Isoleucine  (cytoplasm)

8283. r_PAS_chr4_0836_SP_degradation
   27 H2O + 27 ATP + PAS_chr4_0836_sp → 27 H+ + 27 Phosphate + 2 L-Glutamine + 2 L-Glutamate + 27 ADP + L-Methionine + 5 L-Serine + 2 L-Alanine + L-Aspartate + Glycine + L-Arginine + L-Tyrosine + 2 L-Threonine + L-Leucine + L-Valine + L-Isoleucine  (cytoplasm)

8284. r_PAS_chr4_0840_SP_degradation
   27 H2O + 27 ATP + PAS_chr4_0840_sp → 27 H+ + 27 Phosphate + L-Glutamine + 27 ADP + 2 L-Methionine + L-Phenylalanine + L-Lysine + 2 L-Tyrosine + L-Threonine + 6 L-Leucine + 3 L-Valine + L-Proline + 3 L-Isoleucine  (cytoplasm)

8285. r_PAS_chr4_0866_subunit_degradation
   536 H2O + 536 ATP + PAS_chr4_0866_subunit → 536 H+ + 536 Phosphate + 12 L-Glutamine + 17 L-Glutamate + 536 ADP + 3 L-Methionine + 38 L-Serine + 36 L-Alanine + 20 L-Aspartate + 19 Glycine + 12 L-Asparagine + 27 L-Arginine + 10 L-Tryptophan + 20 L-Phenylalanine + 17 L-Lysine + 15 L-Tyrosine + 23 L-Threonine + 7 L-Cysteine + 45 L-Leucine + 11 L-Histidine + 34 L-Valine + 20 L-Proline + 28 L-Isoleucine  (cytoplasm)

8286. r_PAS_chr4_0874_SP_degradation
   27 H2O + 27 ATP + PAS_chr4_0874_sp → 27 H+ + 27 Phosphate + 2 L-Glutamine + 27 ADP + L-Methionine + 3 L-Serine + 2 L-Asparagine + L-Arginine + 2 L-Phenylalanine + L-Tyrosine + L-Threonine + 3 L-Leucine + L-Valine + 4 L-Isoleucine  (cytoplasm)

8287. r_PAS_chr4_0877_SP_degradation
   27 H2O + 27 ATP + PAS_chr4_0877_sp → 27 H+ + 27 Phosphate + 2 L-Glutamine + 2 L-Glutamate + 27 ADP + 2 L-Methionine + 2 L-Serine + 2 L-Aspartate + 2 L-Asparagine + 2 L-Arginine + L-Tyrosine + 2 L-Threonine + 2 L-Proline + 2 L-Isoleucine  (cytoplasm)

8288. r_PAS_chr4_0892_subunit_degradation
   122 H2O + 122 ATP + PAS_chr4_0892_subunit → 122 H+ + 122 Phosphate + 6 L-Glutamine + 4 L-Glutamate + 122 ADP + 2 L-Methionine + 7 L-Serine + 9 L-Alanine + 8 L-Aspartate + 3 Glycine + 10 L-Asparagine + 4 L-Arginine + L-Tryptophan + 4 L-Phenylalanine + 8 L-Lysine + 3 L-Tyrosine + 3 L-Threonine + 12 L-Leucine + L-Histidine + 5 L-Valine + L-Proline + 4 L-Isoleucine  (cytoplasm)

8289. r_PAS_chr4_0906_subunit_degradation
   222 H2O + 222 ATP + PAS_chr4_0906_subunit → 222 H+ + 222 Phosphate + 3 L-Glutamine + 8 L-Glutamate + 222 ADP + 5 L-Methionine + 12 L-Serine + 7 L-Alanine + 10 L-Aspartate + 16 Glycine + 9 L-Asparagine + 6 L-Arginine + L-Tryptophan + 10 L-Phenylalanine + 10 L-Lysine + 7 L-Tyrosine + 9 L-Threonine + L-Cysteine + 15 L-Leucine + L-Histidine + 19 L-Valine + 10 L-Proline + 13 L-Isoleucine  (cytoplasm)

8290. r_PAS_chr4_0953_SP_degradation
   27 H2O + 27 ATP + PAS_chr4_0953_sp → 27 H+ + 27 Phosphate + L-Glutamine + 7 L-Glutamate + 27 ADP + L-Methionine + L-Serine + L-Alanine + L-Asparagine + 2 L-Phenylalanine + 2 L-Lysine + L-Threonine + L-Leucine + L-Histidine + 2 L-Valine  (cytoplasm)

8291. r_PAS_chr4_0960_subunit_degradation
   310 H2O + 310 ATP + PAS_chr4_0960_subunit → 310 H+ + 310 Phosphate + 9 L-Glutamine + 20 L-Glutamate + 310 ADP + 5 L-Methionine + 17 L-Serine + 14 L-Alanine + 18 L-Aspartate + 10 Glycine + 15 L-Asparagine + 12 L-Arginine + 3 L-Tryptophan + 8 L-Phenylalanine + 22 L-Lysine + 5 L-Tyrosine + 8 L-Threonine + L-Cysteine + 29 L-Leucine + L-Histidine + 17 L-Valine + 6 L-Proline + 20 L-Isoleucine  (cytoplasm)

8292. r_PAS_chr4_0994_SP_degradation
   27 H2O + 27 ATP + PAS_chr4_0994_sp → 27 H+ + 27 Phosphate + 27 ADP + L-Methionine + 3 L-Serine + L-Alanine + 5 Glycine + 2 L-Lysine + L-Tyrosine + L-Leucine + 5 L-Valine + 2 L-Isoleucine  (cytoplasm)

8293. sec_SRC_complex_formation
   PAS_chr2-1_0379_folding + PAS_chr2-1_0636_folding → sec_SRC_complex  (endoplasmic reticulum membrane)

8294. sec_SEC61C_complex_formation
   PAS_chr2-2_0210_folding + PAS_chr1-3_0202_folding + PAS_chr1-1_0023_folding → sec_SEC61C_complex  (endoplasmic reticulum membrane)

8295. sec_SSH1C_complex_formation
   PAS_chr2-2_0210_folding + PAS_chr1-1_0023_folding + PAS_chr1-4_0629_folding → sec_SSH1C_complex  (endoplasmic reticulum membrane)

8296. sec_SPC_complex_formation
   PAS_chr1-4_0187_folding + PAS_chr4_0874_folding + PAS_chr1-1_0491_folding + PAS_chr2-1_0589_folding → sec_SPC_complex  (endoplasmic reticulum membrane)

8297. sec_Get1_Get2_complex_formation
   PAS_chr4_0403_folding + PAS_chr3_0197_folding → sec_Get1_Get2_complex  (endoplasmic reticulum membrane)

8298. sec_Bst1p_complex_formation
   PAS_chr2-1_0699_folding → sec_Bst1p_complex  (endoplasmic reticulum membrane)

8299. sec_Per1p_complex_formation
   PAS_chr2-2_0114_folding → sec_Per1p_complex  (endoplasmic reticulum membrane)

8300. sec_Gup1p_complex_formation
   PAS_chr1-1_0069_folding → sec_Gup1p_complex  (endoplasmic reticulum membrane)

8301. sec_Cwh43p_Las21p_Mcd4p_complex_formation
   PAS_chr2-2_0076_folding + PAS_chr1-1_0123_folding + AT250_GQ_6805290_folding → sec_Cwh43p_Las21p_Mcd4p_complex  (endoplasmic reticulum membrane)

8302. sec_Ted1p_complex_formation
   PAS_chr3_0483_folding → sec_Ted1p_complex  (endoplasmic reticulum membrane)

8303. sec_OSTC_complex_formation
   PAS_chr1-4_0685_folding + PAS_chr2-1_0423_folding + PAS_chr1-3_0248_folding + PAS_chr2-2_0346_folding + PAS_chr3_0741_folding + PAS_chr3_1142_folding + PAS_chr4_0610_folding → sec_OSTC_complex  (endoplasmic reticulum membrane)

8304. sec_Cwh41p_complex_formation
   PAS_chr1-1_0215_folding → sec_Cwh41p_complex  (endoplasmic reticulum membrane)

8305. sec_Mns1p_complex_formation
   PAS_chr2-1_0753_folding → sec_Mns1p_complex  (endoplasmic reticulum membrane)

8306. sec_Kar2p_complex_formation
   PAS_chr2-1_0140_folding → sec_Kar2p_complex  (endoplasmic reticulum membrane)

8307. sec_Mnn2pA_complex_formation
   PAS_chr3_0370_folding → sec_Mnn2pA_complex  (Golgi membrane)

8308. AT250_GQ_6800866 folding into er
   AT250_GQ_6800866_peptide → AT250_GQ_6800866_folding  (endoplasmic reticulum)

8309. sec_Ypt1p_Uso1p_Bet3p_Bet5p_Trs20p_Trs23p_Trs31p_Trs33p_complex_formation
   PAS_chr3_1167_folding [vacuole] + PAS_chr4_0088_folding [cytoplasm] + PAS_chr1-3_0080_folding [Golgi] + PAS_chr2-2_0224_folding [endoplasmic reticulum] + AT250_GQ_6800866_folding [endoplasmic reticulum] + PAS_chr2-2_0180_folding [endoplasmic reticulum] + PAS_chr1-3_0091_folding [endoplasmic reticulum] + PAS_chr3_1098_folding [cytoplasm] → sec_Ypt1p_Uso1p_Bet3p_Bet5p_Trs20p_Trs23p_Trs31p_Trs33p_complex [Golgi membrane]

8310. AT250_GQ_6800866 Misfolding
   AT250_GQ_6800866_folding → AT250_GQ_6800866_misfolding  (endoplasmic reticulum)

8311. AT250_GQ_6800866 Misfolding
   AT250_GQ_6800866_misfolding → AT250_GQ_6800866_subunit  (endoplasmic reticulum)

8312. AT250_GQ_6801396 folding into n
   AT250_GQ_6801396_peptide → AT250_GQ_6801396_folding  (nucleus)

8313. AT250_GQ_6801396 Misfolding
   AT250_GQ_6801396_folding → AT250_GQ_6801396_misfolding  (nucleus)

8314. AT250_GQ_6801396 Misfolding
   AT250_GQ_6801396_misfolding → AT250_GQ_6801396_subunit  (nucleus)

8315. AT250_GQ_6804378 folding into erm
   AT250_GQ_6804378_peptide → AT250_GQ_6804378_folding  (endoplasmic reticulum membrane)

8316. AT250_GQ_6804378 Misfolding
   AT250_GQ_6804378_folding → AT250_GQ_6804378_misfolding  (endoplasmic reticulum membrane)

8317. AT250_GQ_6804378 Misfolding
   AT250_GQ_6804378_misfolding → AT250_GQ_6804378_subunit  (endoplasmic reticulum membrane)

8318. AT250_GQ_6805290_degradation_misfolding_c
   AT250_GQ_6805290_misfolding → AT250_GQ_6805290_subunit  (cytoplasm)

8319. r_AT250_GQ_6805290_subunit_degradation
   1067 H2O + 1067 ATP + AT250_GQ_6805290_subunit → 1067 H+ + 1067 Phosphate + 29 L-Glutamine + 32 L-Glutamate + 1067 ADP + 17 L-Methionine + 86 L-Serine + 37 L-Alanine + 39 L-Aspartate + 44 Glycine + 54 L-Asparagine + 18 L-Arginine + 13 L-Tryptophan + 66 L-Phenylalanine + 38 L-Lysine + 28 L-Tyrosine + 40 L-Threonine + 12 L-Cysteine + 119 L-Leucine + 21 L-Histidine + 49 L-Valine + 27 L-Proline + 53 L-Isoleucine  (cytoplasm)

8320. AT250 GQ 6805290 M8 GLNG Golgi N linked glycosylation I sec Och1p complex
   8 GDP-D-mannose + AT250_GQ_6805290_M8 → 8 GDP + AT250_GQ_6805290_M8_GNG_G1  (Golgi)

8321. AT250 GQ 6805290 M8 GLNG Golgi N linked glycosylation II sec MPOLI complex
   14.4 GDP-D-mannose + AT250_GQ_6805290_M8_GNG_G1 → 14.4 GDP + AT250_GQ_6805290_M8_GNG_G2  (Golgi)

8322. AT250 GQ 6805290 M8 GLNG Golgi N linked glycosylation III sec MPoLII complex
   48 GDP-D-mannose + AT250_GQ_6805290_M8_GNG_G2 → 48 GDP + AT250_GQ_6805290_M8_GNG_G3  (Golgi)

8323. AT250 GQ 6805290 M8 GLNG Golgi N linked glycosylation II sec Mnn2pA complex
   1.6 GDP-D-mannose + AT250_GQ_6805290_M8_GNG_G3 → 1.6 GDP + AT250_GQ_6805290_M8_GNG_G4  (Golgi)

8324. AT250_GQ_6805290_M8_GNG_G4 Mature
   AT250_GQ_6805290_M8_GNG_G4 → AT250_GQ_6805290_M8_GNG_G4_mature  (Golgi)

8325. AT250 GQ 6805290 M8 GLNG Golgi N linked glycosylation II sec Mnn2pB complex
   1.6 GDP-D-mannose + AT250_GQ_6805290_M8_GNG_G3 → 1.6 GDP + AT250_GQ_6805290_M8_GNG_G4  (Golgi)

8326. AT250 GQ 6805290 M8 GLNG Golgi N linked glycosylation II sec Mnn2pC complex
   1.6 GDP-D-mannose + AT250_GQ_6805290_M8_GNG_G3 → 1.6 GDP + AT250_GQ_6805290_M8_GNG_G4  (Golgi)

8327. PAS_FragB_0027_degradation_misfolding_c
   PAS_FragB_0027_misfolding → PAS_FragB_0027_subunit  (cytoplasm)

8328. r_PAS_FragB_0027_subunit_degradation
   1170 H2O + 1170 ATP + PAS_FragB_0027_subunit → 1170 H+ + 1170 Phosphate + 31 L-Glutamine + 76 L-Glutamate + 1170 ADP + 24 L-Methionine + 86 L-Serine + 40 L-Alanine + 64 L-Aspartate + 34 Glycine + 43 L-Asparagine + 32 L-Arginine + 7 L-Tryptophan + 38 L-Phenylalanine + 78 L-Lysine + 26 L-Tyrosine + 40 L-Threonine + 11 L-Cysteine + 111 L-Leucine + 11 L-Histidine + 56 L-Valine + 32 L-Proline + 61 L-Isoleucine  (cytoplasm)

8329. PAS FragB 0027 M8 GLNG Golgi N linked glycosylation I sec Och1p complex
   GDP-D-mannose + PAS_FragB_0027_M8 → GDP + PAS_FragB_0027_M8_GNG_G1  (Golgi)

8330. PAS FragB 0027 M8 GLNG Golgi N linked glycosylation II sec MPOLI complex
   1.8 GDP-D-mannose + PAS_FragB_0027_M8_GNG_G1 → 1.8 GDP + PAS_FragB_0027_M8_GNG_G2  (Golgi)

8331. PAS FragB 0027 M8 GLNG Golgi N linked glycosylation III sec MPoLII complex
   6 GDP-D-mannose + PAS_FragB_0027_M8_GNG_G2 → 6 GDP + PAS_FragB_0027_M8_GNG_G3  (Golgi)

8332. PAS FragB 0027 M8 GLNG Golgi N linked glycosylation II sec Mnn2pA complex
   0.2 GDP-D-mannose + PAS_FragB_0027_M8_GNG_G3 → 0.2 GDP + PAS_FragB_0027_M8_GNG_G4  (Golgi)

8333. PAS_FragB_0027_M8_GNG_G4 Mature
   PAS_FragB_0027_M8_GNG_G4 → PAS_FragB_0027_M8_GNG_G4_mature  (Golgi)

8334. PAS FragB 0027 M8 GNG G4 mature transportFromGolgiToOthercompartment
   PAS_FragB_0027_M8_GNG_G4_mature → PAS_FragB_0027_folding  (Golgi)

8335. sec_Apl6p_Aps3p_Apm3p_Apl5p_Vam3p_Clc1p_Chc1p_Arf1p_Swa2p_Vps1p_complex_formation
   PAS_chr1-4_0644_folding [cytoplasm] + PAS_chr2-2_0087_folding [Golgi] + PAS_chr2-2_0415_folding [cytoplasm] + PAS_chr3_0122_folding [cytoplasm] + PAS_chr2-1_0788_folding [cytoplasm] + PAS_FragB_0027_folding [Golgi] + PAS_chr2-2_0350_folding [vacuolar membrane] + PAS_chr1-4_0158_folding [cytoplasm] + PAS_chr1-4_0546_folding [cytoplasm] + PAS_chr4_0746_folding [cytoplasm] → sec_Apl6p_Aps3p_Apm3p_Apl5p_Vam3p_Clc1p_Chc1p_Arf1p_Swa2p_Vps1p_complex [cytoplasm]

8336. PAS FragB 0027 M8 GLNG Golgi N linked glycosylation II sec Mnn2pB complex
   0.2 GDP-D-mannose + PAS_FragB_0027_M8_GNG_G3 → 0.2 GDP + PAS_FragB_0027_M8_GNG_G4  (Golgi)

8337. PAS FragB 0027 M8 GLNG Golgi N linked glycosylation II sec Mnn2pC complex
   0.2 GDP-D-mannose + PAS_FragB_0027_M8_GNG_G3 → 0.2 GDP + PAS_FragB_0027_M8_GNG_G4  (Golgi)

8338. PAS FragB 0071 ERAD misfold sec Kar2p complex
   15 ATP + 15 H2O + PAS_FragB_0071 → 15 ADP + 15 Phosphate + 15 H+ + PAS_FragB_0071_misf  (endoplasmic reticulum)

8339. PAS_FragB_0071_ERAD2B
   PAS_FragB_0071_misf → PAS_FragB_0071_misf_G1  (endoplasmic reticulum)

8340. PAS_FragB_0071_ER no real function3
   PAS_FragB_0071_misf_G1 → PAS_FragB_0071_misf_G2  (endoplasmic reticulum)

8341. PAS_FragB_0071_ER no real function4
   PAS_FragB_0071_misf_G2 → PAS_FragB_0071_misf_G3  (endoplasmic reticulum)

8342. PAS FragB 0071 GPImisfoldII
   PAS_FragB_0071_misf_G3 → PAS_FragB_0071_misf_G4  (endoplasmic reticulum)

8343. PAS FragB 0071 sec Ubc6p Ubc7p Hrd1p Hrd3p Der1p complex
   PAS_FragB_0071_misf_G4 → PAS_FragB_0071_misf_G5  (endoplasmic reticulum)

8344. PAS_FragB_0071_ERADM2_sec_Ubc6p_Ubc7p_Doa10p_complex
   PAS_FragB_0071_misf_G4 → PAS_FragB_0071_misf_G5  (endoplasmic reticulum)

8345. PAS_FragB_0071_cycle_accumulation
   PAS_FragB_0071_misf → PAS_FragB_0071_misf2  (endoplasmic reticulum)

8346. PAS FragB 0071 cycle accumulation sec acc kar2p complex
   150 ATP + 150 H2O + PAS_FragB_0071_misf2 → 150 ADP + 150 Phosphate + 150 H+ + PAS_FragB_0071_misfolding_acc  (endoplasmic reticulum)

8347. PAS FragB 0071 ERAD sec Dsk2p Rad23p Uba1p complex
   PAS_FragB_0071_misf_G6 → PAS_FragB_0071_misfolding  (cytoplasm)